Cardiolipin Biosynthesis CL(8:0/11:0/i-18:0/i-19:0) (SMP0667897)

Organism: Rattus norvegicus
Category: Metabolite Pathway / Metabolic
Propagated by homology from SMP0226939

Description
Cardiolipin (CL) is an important component of the inner mitochondrial membrane where it constitutes about 20% of the total lipid composition. It is essential for the optimal function of numerous enzymes that are involved in mitochondrial energy metabolism (Wikipedia). Cardiolipin biosynthesis occurs mainly in the mitochondria, but there also exists an alternative synthesis route for CDP-diacylglycerol that takes place in the endoplasmic reticulum. This second route may supplement this pathway. All membrane-localized enzymes are coloured dark green in the image. First, dihydroxyacetone phosphate (or glycerone phosphate) from glycolysis is used by the cytosolic enzyme glycerol-3-phosphate dehydrogenase [NAD(+)] to synthesize sn-glycerol 3-phosphate. Second, the mitochondrial outer membrane enzyme glycerol-3-phosphate acyltransferase esterifies an acyl-group to the sn-1 position of sn-glycerol 3-phosphate to form 1-acyl-sn-glycerol 3-phosphate (lysophosphatidic acid or LPA). Third, the enzyme 1-acyl-sn-glycerol-3-phosphate acyltransferase converts LPA into phosphatidic acid (PA or 1,2-diacyl-sn-glycerol 3-phosphate) by esterifying an acyl-group to the sn-2 position of the glycerol backbone. PA is then transferred to the inner mitochondrial membrane to continue cardiolipin synthesis. Fourth, magnesium-dependent phosphatidate cytidylyltransferase catalyzes the conversion of PA into CDP-diacylglycerol. Fifth, CDP-diacylglycerol--glycerol-3-phosphate 3-phosphatidyltransferase synthesizes phosphatidylglycerophosphate (PGP). Sixth, phosphatidylglycerophosphatase and protein-tyrosine phosphatase dephosphorylates PGP to form phosphatidylglycerol (PG). Last, cardiolipin synthase catalyzes the synthesis of cardiolipin by transferring a phosphatidyl group from a second CDP-diacylglycerol to PG. It requires a divalent metal cation cofactor.

References
PMID 15057822, PMID 22673903, PMID 15489334, PMID 15632090